A KEGG organism pathway
Organism: Escherichia coli O83:H1 NRG 857C (AIEC) (Prokaryotes > Bacteria > Enterobacteria > Escherichia)
The steps and any description are KEGG's general ones. This genome's genes are matched to them by orthology.

Reaction sequence 1:
(1) D-Galactose <=> alpha-D-Galactose (R10619, EC 5.1.3.3). Catalysed by aldose 1-epimerase: galM (NRG857_03345), NRG857_19375.
(2) alpha-D-Galactose => alpha-D-Galactose 1-phosphate. ATP + alpha-D-Galactose <=> ADP + alpha-D-Galactose 1-phosphate (R01092, EC 2.7.1.6). Catalysed by galactokinase: NRG857_03350.
(3) alpha-D-Galactose 1-phosphate + UDP-glucose <=> UDP-alpha-D-galactose + D-Glucose 1-phosphate. UDP-glucose + alpha-D-Galactose 1-phosphate <=> D-Glucose 1-phosphate + UDP-alpha-D-galactose (R00955, EC 2.7.7.12). Catalysed by UDPglucose--hexose-1-phosphate uridylyltransferase: NRG857_03355.
(4) UDP-alpha-D-galactose <=> UDP-glucose. UDP-glucose <=> UDP-alpha-D-galactose (R00291, EC 5.1.3.2). Catalysed by UDP-glucose 4-epimerase: NRG857_03360.

Reaction sequence 2:
(1) D-Galactonate => 2-Dehydro-3-deoxy-D-galactonate. D-Galactonate <=> 2-Dehydro-3-deoxy-D-galactonate + H2O (R03033, EC 4.2.1.6). Catalysed by galactonate dehydratase: NRG857_18390.
(2) 2-Dehydro-3-deoxy-D-galactonate => 2-Dehydro-3-deoxy-6-phospho-D-galactonate. ATP + 2-Dehydro-3-deoxy-D-galactonate <=> ADP + 2-Dehydro-3-deoxy-6-phospho-D-galactonate (R03387, EC 2.7.1.58). Catalysed by 2-dehydro-3-deoxygalactonokinase: NRG857_18400, NRG857_19130.
(3) 2-Dehydro-3-deoxy-6-phospho-D-galactonate => D-Glyceraldehyde 3-phosphate. 2-Dehydro-3-deoxy-6-phospho-D-galactonate <=> Pyruvate + D-Glyceraldehyde 3-phosphate (R01064, EC 4.1.2.21). Catalysed by 2-dehydro-3-deoxyphosphogalactonate aldolase: NRG857_18395, NRG857_19125.
(4) D-Glyceraldehyde 3-phosphate => 3-Phospho-D-glyceroyl phosphate. D-Glyceraldehyde 3-phosphate + Orthophosphate + NAD+ <=> 3-Phospho-D-glyceroyl phosphate + NADH + H+ (R01061, EC 1.2.1.12). Catalysed by glyceraldehyde 3-phosphate dehydrogenase (phosphorylating): NRG857_07010, NRG857_08910.
(5) 3-Phospho-D-glyceroyl phosphate => 3-Phospho-D-glycerate. ATP + 3-Phospho-D-glycerate <=> ADP + 3-Phospho-D-glyceroyl phosphate (R01512, EC 2.7.2.3). Catalysed by phosphoglycerate kinase: pgk (NRG857_14345).

Further reactions:
* D-Tagatose <=> D-Tagatose 6-phosphate. ATP + D-Tagatose <=> ADP + D-Tagatose 6-phosphate (R02927, EC 2.7.1.101). Catalysed by tagatose kinase: NRG857_16125, NRG857_16155.
* D-Tagatose 6-phosphate <=> D-Tagatose 1,6-bisphosphate. D-Tagatose 6-phosphate + ATP <=> D-Tagatose 1,6-bisphosphate + ADP (R03236, EC 2.7.1.11). Catalysed by 6-phosphofructokinase 1: NRG857_19550; 6-phosphofructokinase 2: NRG857_08635.
* D-Tagatose 1,6-bisphosphate <=> Glycerone phosphate + D-Glyceraldehyde 3-phosphate (R01069, EC 4.1.2.40). Catalysed by tagatose 1,6-diphosphate aldolase GatY/KbaY: gatY (NRG857_10640), kbaY (NRG857_15590), gatY (NRG857_16145), gatY (NRG857_17300); D-tagatose-1,6-bisphosphate aldolase subunit GatZ/KbaZ: NRG857_10635, NRG857_15555.
* D-Tagatose 6-phosphate <=> D-Tagatose 1,6-bisphosphate. CTP + D-Tagatose 6-phosphate <=> CDP + D-Tagatose 1,6-bisphosphate (R03237, EC 2.7.1.11). Catalysed by 6-phosphofructokinase 1: NRG857_19550; 6-phosphofructokinase 2: NRG857_08635.
* D-Tagatose 6-phosphate <=> D-Tagatose 1,6-bisphosphate. UTP + D-Tagatose 6-phosphate <=> UDP + D-Tagatose 1,6-bisphosphate (R03238, EC 2.7.1.11). Catalysed by 6-phosphofructokinase 1: NRG857_19550; 6-phosphofructokinase 2: NRG857_08635.
* D-Tagatose 6-phosphate <=> D-Tagatose 1,6-bisphosphate. ITP + D-Tagatose 6-phosphate <=> IDP + D-Tagatose 1,6-bisphosphate (R03239, EC 2.7.1.11). Catalysed by 6-phosphofructokinase 1: NRG857_19550; 6-phosphofructokinase 2: NRG857_08635.
* Galactitol => Galactitol 1-phosphate. Galactitol + Protein N(pi)-phospho-L-histidine <=> Galactitol 1-phosphate + Protein histidine (R05570, EC 2.7.1.200). Catalysed by galactitol PTS system EIIA component: NRG857_10080, NRG857_10105, NRG857_10630, NRG857_17275; galactitol PTS system EIIB component: NRG857_10075, NRG857_10625, NRG857_17280; galactitol PTS system EIIC component: NRG857_10070, NRG857_10095, NRG857_10620, NRG857_17285.
* Galactitol 1-phosphate => D-Tagatose 6-phosphate. Galactitol 1-phosphate + NAD+ <=> D-Tagatose 6-phosphate + NADH + H+ (R05571, EC 1.1.1.251). Catalysed by galactitol-1-phosphate 5-dehydrogenase: NRG857_10615.
* D-Galactose <=> D-Tagatose (R13545, EC 5.3.1.4). Catalysed by L-arabinose isomerase: NRG857_00320.
* Lactose => alpha-D-Glucose + D-Galactose. Lactose + H2O <=> alpha-D-Glucose + D-Galactose (R01678, EC 3.2.1.23). Catalysed by beta-galactosidase: lacZ (NRG857_01665); evolved beta-galactosidase subunit alpha: ebgA (NRG857_15315); evolved beta-galactosidase subunit beta: ebgC (NRG857_15320).
* alpha-D-Glucose <=> alpha-D-Glucose 6-phosphate. ATP + alpha-D-Glucose <=> ADP + alpha-D-Glucose 6-phosphate (R01786, EC 2.7.1.2). Catalysed by glucokinase: glk (NRG857_12000).
* Galactan => D-Galactose. Galactan + H2O <=> D-Galactose + Galactan (R01105, EC 3.2.1.23). Catalysed by beta-galactosidase: lacZ.
* alpha-D-Galactosyl-(1->3)-1D-myo-inositol <=> D-Galactose + myo-Inositol. alpha-D-Galactosyl-(1->3)-1D-myo-inositol + H2O <=> myo-Inositol + D-Galactose (R01194, EC 3.2.1.22). Catalysed by alpha-galactosidase: NRG857_20665.
* Raffinose => Sucrose. Raffinose + H2O <=> D-Galactose + Sucrose (R01103, EC 3.2.1.22). Catalysed by alpha-galactosidase: NRG857_20665.
* Sucrose => D-Glucose + D-Fructose. Sucrose + H2O <=> D-Fructose + D-Glucose (R00801, EC 3.2.1.20). Catalysed by alpha-glucosidase: NRG857_01890.
* Melibiose => D-Galactose + D-Glucose. Melibiose + H2O <=> D-Galactose + D-Glucose (R01101, EC 3.2.1.22). Catalysed by alpha-galactosidase: NRG857_20665.
* Stachyose => D-Galactose + Raffinose. Stachyose + H2O <=> Raffinose + D-Galactose (R03634, EC 3.2.1.22). Catalysed by alpha-galactosidase: NRG857_20665.
* D-Gal alpha 1->6D-Gal alpha 1->6D-Glucose => Melibiose + D-Galactose. D-Gal alpha 1->6D-Gal alpha 1->6D-Glucose + H2O <=> D-Galactose + Melibiose (R05549, EC 3.2.1.22). Catalysed by alpha-galactosidase: NRG857_20665.
* D-Glucose 1-phosphate <=> UDP-glucose. UTP + D-Glucose 1-phosphate <=> Diphosphate + UDP-glucose (R00289, EC 2.7.7.9). Catalysed by UTP--glucose-1-phosphate uridylyltransferase: NRG857_06350, NRG857_10385.
* D-Glucose 1-phosphate <=> alpha-D-Glucose 6-phosphate (R00959, EC 5.4.2.2). Catalysed by phosphoglucomutase: NRG857_03110.
* 3-beta-D-Galactosyl-sn-glycerol <=> Glycerol + D-Galactose. 3-beta-D-Galactosyl-sn-glycerol + H2O <=> D-Galactose + Glycerol (R01104, EC 3.2.1.22). Catalysed by alpha-galactosidase: NRG857_20665.
* Epimelibiose <=> D-Mannose + D-Galactose. Epimelibiose + H2O <=> D-Mannose + D-Galactose (R01329, EC 3.2.1.22). Catalysed by alpha-galactosidase: NRG857_20665.
* Melibiitol <=> D-Sorbitol + D-Galactose. Melibiitol + H2O <=> D-Sorbitol + D-Galactose (R02926, EC 3.2.1.22). Catalysed by alpha-galactosidase: NRG857_20665.
* N-Acetyl-D-galactosamine => N-Acetyl-D-galactosamine 6-phosphate. N-Acetyl-D-galactosamine + Protein N(pi)-phospho-L-histidine <=> N-Acetyl-D-galactosamine 6-phosphate + Protein histidine (R08366, EC 2.7.1.-). Catalysed by N-acetylgalactosamine PTS system EIIA component: NRG857_15575; N-acetylgalactosamine PTS system EIIB component: NRG857_15560; N-acetylgalactosamine PTS system EIIC component: NRG857_15565; N-acetylgalactosamine PTS system EIID component: NRG857_15570.
* N-Acetyl-D-galactosamine 6-phosphate => D-Galactosamine 6-phosphate. N-Acetyl-D-galactosamine 6-phosphate + H2O <=> D-Galactosamine 6-phosphate + Acetate (R05168, EC 3.5.1.-). Catalysed by N-acetylgalactosamine-6-phosphate deacetylase: NRG857_15580.
* D-Galactosamine 6-phosphate => D-Tagatose 6-phosphate. D-Galactosamine 6-phosphate + H2O <=> D-Tagatose 6-phosphate + Ammonia (R08365, EC 3.5.99.-). Catalysed by D-galactosamine 6-phosphate deaminase/isomerase: NRG857_15585.
* D-Galactosamine => D-Galactosamine 6-phosphate. D-Galactosamine + Protein N(pi)-phospho-L-histidine <=> D-Galactosamine 6-phosphate + Protein histidine (R08367, EC 2.7.1.-). Catalysed by N-acetylgalactosamine PTS system EIIA component: NRG857_15575; galactosamine PTS system EIIB component: NRG857_15595; galactosamine PTS system EIIC component: NRG857_15600; galactosamine PTS system EIID component: NRG857_15605.

The pathway described above: Galactose metabolism - Escherichia coli O83:H1 NRG 857C (AIEC)
KEGG pathway eln00052
Class: Metabolism > Carbohydrate metabolism

Modules complete in this genome:
* Galactonate degradation, De Ley-Doudoroff pathway, galactonate => glycerate-3P (M00552)
* Galactose degradation, Leloir pathway, galactose => alpha-D-glucose-1P (M00632)
* UDP-Gal biosynthesis, Gal => UDP-Gal (M00554)
